One subsystem of AGORA2 Acinetobacter sp RUH2624, a genome-scale metabolic model of Acinetobacter sp RUH2624, version 2.01: 16 reactions and 18 genes.

reaction | equation | compartment | EC | gene rule | PMID
3-deoxy-D-arabino-heptulosonate 7-phosphate synthetase | D-Erythrose 4-phosphate + Water + Phosphoenolpyruvate → 2-Dehydro-3-deoxy-D-arabino-heptonate 7-phosphate + hydrogenphosphate | cytosol | 4.1.2.15 | unknown gene and (HMPREF0014_RS11410 or HMPREF0014_RS12775) and unknown gene | -
3-dehydroquinate synthase | 2-Dehydro-3-deoxy-D-arabino-heptonate 7-phosphate → 3-Dehydroquinate + hydrogenphosphate | cytosol | 4.2.3.4 | HMPREF0014_RS19625 | -
3-dehydroquinate dehydratase, irreversible | 3-Dehydroquinate → 3-Dehydroshikimate + Water | cytosol | 4.2.1.10 | HMPREF0014_RS12655 or HMPREF0014_RS13340 | -
3-Dehydroshikimate hydro-lyase | 3-Dehydroshikimate → Protocatechuate + Water | cytosol | 4.2.1.118 | HMPREF0014_RS12650 | -
shikimate dehydrogenase | 3-Dehydroshikimate + proton + Nicotinamide adenine dinucleotide phosphate - reduced ⇌ Nicotinamide adenine dinucleotide phosphate + Shikimate | cytosol | 1.1.1.25 | HMPREF0014_RS19220 | -
shikimate kinase | ATP + Shikimate → ADP + proton + Shikimate 5-phosphate | cytosol | 2.7.1.71 | HMPREF0014_RS19630 | -
3-phosphoshikimate 1-carboxyvinyltransferase | Phosphoenolpyruvate + Shikimate 5-phosphate ⇌ 5-O-(1-Carboxyvinyl)-3-phosphoshikimate + hydrogenphosphate | cytosol | 2.5.1.19 | HMPREF0014_RS15270 | -
chorismate synthase | 5-O-(1-Carboxyvinyl)-3-phosphoshikimate → chorismate + hydrogenphosphate | cytosol | 4.2.3.5 | HMPREF0014_RS11610 | -
chorismate mutase | chorismate → Prephenate | cytosol | 5.4.99.5 | HMPREF0014_RS14155 | -
L-arogenate:2-oxoglutarate aminotransferase | L-Arogenate + Oxaloacetate ⇌ L-aspartate + Prephenate | cytosol | 2.6.1.57 | HMPREF0014_RS21605 | -
prephenate dehydratase | proton + Prephenate → Carbon dioxide + Water + keto-phenylpyruvate | cytosol | 4.2.1.51 | HMPREF0014_RS15275 | -
Phenylalanine Transaminase | 2-Oxoglutarate + L-phenylalanine ⇌ L-glutamate + keto-phenylpyruvate | cytosol | 2.6.1.1, 2.6.1.42, 2.6.1.5, 2.6.1.57, 2.6.1.58, 2.6.1.9 | HMPREF0014_RS21605 or (unknown gene and HMPREF0014_RS24810) | -
Phenylpyruvate:Oxygen Oxidoreductase (Hydroxylating, Decarboxylating) | O2 + keto-phenylpyruvate → 2-Hydroxyphenylacetate + Carbon dioxide | cytosol | 1.13.11.27 | HMPREF0014_RS20785 | -
Quinate:pyrroloquinoline-quinone 5-oxidoreductase | Pyrroloquinoline-quinone + Quinate → 3-Dehydroquinate + Reduced pyrroloquinoline-quinone | cytosol | 1.1.99.25 | HMPREF0014_RS12640 | -
Phenylacetaldehyde:NAD+ Oxidoreductase Phenylalanine Metabolism Styrene Degradation | Water + Nicotinamide adenine dinucleotide + phenylacetaldehyde → 2 proton + Nicotinamide adenine dinucleotide - reduced + phenylacetate | cytosol | 1.2.1.5 | HMPREF0014_RS12510 | -
Phenylacetate Coenzyme A Ligase | ATP + Coenzyme A + phenylacetate → AMP + phenylacetyl-CoA(4-) + Diphosphate | cytosol | 6.2.1.30 | HMPREF0014_RS09815 | -

Genes: HMPREF0014_RS14155, HMPREF0014_RS11610, HMPREF0014_RS11410, HMPREF0014_RS12775, HMPREF0014_RS19625, HMPREF0014_RS12655, HMPREF0014_RS13340, HMPREF0014_RS12650, HMPREF0014_RS21605, HMPREF0014_RS09815, HMPREF0014_RS24810, HMPREF0014_RS15275, HMPREF0014_RS20785, HMPREF0014_RS15270, HMPREF0014_RS12640, HMPREF0014_RS19220, HMPREF0014_RS19630, HMPREF0014_RS12510

Subsystem: Phenylalanine metabolism